657317.3 (emmamglass/Bacterial_Pathogens_GENRE_Database): One carbon pool by folate
Organism: Agathobacter rectalis M104/1
14 reactions and 10 genes.
The model file names no subsystems; reactions are grouped by the subsystem or pathway that their identifiers have in BiGG, VMH, KEGG or MetaCyc, so a group may be only a fragment of its pathway.
The model names genes by KEGG entries, such as era:ERE_26760. These are probably homologs, not this organism's own genes.

1. 5-Formyltetrahydrofolate Cyclo-Ligase, EC 6.3.3.2
   ATP + 5-Formyltetrahydrofolate → 5-10-Methenyltetrahydrofolate + ADP + Phosphate  (cytosol)
   Genes: era:ERE_26760 or rum:CK1_06990

2. N2-Formyl-N1-(5-phospho-D-ribosyl)glycinamide formyltransferase, EC 2.1.2.2
   2 H+ + Tetrahydrofolate + N-Formyl-GAR ⇌ GAR + H2O + 5-10-Methenyltetrahydrofolate  (cytosol)
   Genes: era:ERE_20190

3. Methenyltetrahydrofolate Cyclohydrolase, EC 3.5.4.9
   H+ + 10-Formyltetrahydrofolate ⇌ H2O + 5-10-Methenyltetrahydrofolate  (cytosol)
   Genes: ert:EUR_16200

4. Methylenetetrahydrofolate Dehydrogenase (Nadp+), EC 1.5.1.5
   NADPH + 5-10-Methenyltetrahydrofolate ⇌ NADP + 5-10-Methylenetetrahydrofolate  (cytosol)
   Genes: ert:EUR_16200

5. 5-Methyltetrahydrofolate:Nad+ Oxidoreductase, EC 1.5.1.20
   5-10-Methylenetetrahydrofolate + NADH + H+ ⇌ 5-Methyltetrahydrofolate + NAD  (cytosol)
   Genes: ere:EUBREC_2200 or bbar:RHAL1_02630

6. 5,10-methylenetetrahydrofolate reductase (FADH)-(NADP), EC 1.5.1.20
   NADPH + H+ + 5-10-Methylenetetrahydrofolate ⇌ NADP + 5-Methyltetrahydrofolate  (cytosol)
   Genes: ere:EUBREC_2200 or bbar:RHAL1_02630

7. Formate--Tetrahydrofolate Ligase, EC 6.3.4.3
   Formate + Tetrahydrofolate + ATP ⇌ 10-Formyltetrahydrofolate + ADP + Phosphate  (cytosol)
   Genes: ere:EUBREC_1958

8. 10-Formyltetrahydrofolate:L-methionyl-tRNA N-formyltransferase, EC 2.1.2.9
   L-Methionyl-tRNA + 10-Formyltetrahydrofolate ⇌ N-Formylmethionyl-tRNA + H+ + Tetrahydrofolate  (cytosol)
   Genes: ert:EUR_27800 or tmr:Tmar_0918

9. 5,6,7,8-Tetrahydrofolate:Nadp+ Oxidoreductase, EC 1.5.1.3
   Folate + 2 NADPH + 2 H+ ⇌ 2 NADP + Tetrahydrofolate  (cytosol)
   Genes: ere:EUBREC_1249

10. 5,6,7,8-tetrahydrofolate:NADP+ oxidoreductase, EC 1.5.1.3
   NADP + Tetrahydrofolate ⇌ NADPH + H+ + Dihydrofolate  (cytosol)
   Genes: ere:EUBREC_1249

11. Dihydrofolate:NAD+ oxidoreductase, EC 1.5.1.3
   Dihydrofolate + NAD ⇌ NADH + H+ + Folate  (cytosol)
   Genes: ere:EUBREC_1249

12. 5,6,7,8-Tetrahydrofolate:NAD+ oxidoreductase, EC 1.5.1.3
   2 NAD + Tetrahydrofolate ⇌ 2 NADH + 2 H+ + Folate  (cytosol)
   Genes: ere:EUBREC_1249

13. Dihydrofolate:NADP+ oxidoreductase, EC 1.5.1.3
   NADP + Dihydrofolate ⇌ NADPH + H+ + Folate  (cytosol)
   Genes: ere:EUBREC_1249

14. 5,6,7,8-Tetrahydrofolate:NAD+ oxidoreductase, EC 1.5.1.3
   NADH + H+ + Dihydrofolate ⇌ NAD + Tetrahydrofolate  (cytosol)
   Genes: ere:EUBREC_1249

Genes: ere:EUBREC_1958, ere:EUBREC_2200, bbar:RHAL1_02630, ere:EUBREC_1249, ert:EUR_27800, tmr:Tmar_0918, era:ERE_26760, rum:CK1_06990, era:ERE_20190, ert:EUR_16200